Peptidoglycan biosynthesis in Thermaerobacter marianensis DSM 12885
Subsystem of KBase model GCF_000184705.1, a genome-scale metabolic model of Thermaerobacter marianensis DSM 12885. It holds 7 reactions and 6 genes.
The model file names no subsystems; reactions are grouped by the subsystem or pathway that their identifiers have in BiGG, VMH, KEGG or MetaCyc, so a group may be only a fragment of its pathway.

- H2O + Bactoprenyl diphosphate -> Phosphate + 2 H+ + Undecaprenylphosphate in the cytosol. Undecaprenyl-diphosphate phosphohydrolase (EC 3.6.1.27), encoded by TMAR_RS05315.
- Undecaprenylphosphate + UDPMurAc(oyl-L-Ala-D-gamma-Glu-L-Lys-D-Ala-D-Ala) <-> UMP + MurAc(oyl-L-Ala-D-gamma-Glu-L-Lys-D-Ala-D-Ala)-diphospho- undecaprenol in the cytosol. UDPMurAc(oyl-L-Ala-D-gamma-Glu-L-Lys-D-Ala-D-Ala):undecaprenyl-phosphate phospho-N-acetylmuramoyl-pentapeptide-transferase (EC 2.7.8.13), encoded by TMAR_RS04450.
- Undecaprenylphosphate + UDP-N-acetylmuramoyl-L-alanyl-D-glutamyl-6-carboxy-L-lysyl-D-alanyl- D-alanine <-> UMP + Undecaprenyl-diphospho-N-acetylmuramoyl-L-alanyl-D-glutamyl-meso-2-6-diaminopimeloyl-D-alanyl-D-alanine in the cytosol. UDP-N-acetylmuramoyl-L-alanyl-gamma-D-glutamyl-meso-2,6-diaminopimeloyl-D-alanyl-D-alanine:undecaprenyl-phosphate phospho-N-acetylmuramoyl-pentapeptide-transferase (EC 2.7.8.13), encoded by TMAR_RS04450.
- UDP-N-acetylglucosamine + Undecaprenyl-diphospho-N-acetylmuramoyl-L-alanyl-D-glutamyl-meso-2-6-diaminopimeloyl-D-alanyl-D-alanine <-> UDP + Undecaprenyl-diphospho-N-acetylmuramoyl--N-acetylglucosamine-L-ala-D-glu-meso-2-6-diaminopimeloyl-D-ala-D-ala in the cytosol. UDP-N-acetyl-D-glucosamine:undecaprenyl-diphospho-N-acetylmuramoyl-L-alanyl-gamma-D-glutamyl-meso-2,6-diaminopimeloyl-D-alanyl-D-alanine 4-beta-N-acetylglucosaminlytransferase (EC 2.4.1.227), encoded by TMAR_RS04460.
- ATP + NH3 + Undecaprenyl-diphospho-N-acetylmuramoyl--N-acetylglucosamine-L-ala-D-glu-meso-2-6-diaminopimeloyl-D-ala-D-ala -> ADP + Phosphate + H+ + Undecaprenyl-diphospho-N-acetylmuramoyl-(N-acetylglucosamine)-L-alanyl-D-glutaminyl-meso-2,6-diaminopimeloyl-D-alanyl-D-alanine in the cytosol. Undecaprenyl-diphospho-N-acetylmuramoyl-(N-acetylglucosamine)- (EC 6.3.1.2), encoded by TMAR_RS09510 and TMAR_RS02375 and TMAR_RS03215.
- UDP-N-acetylglucosamine + MurAc(oyl-L-Ala-D-gamma-Glu-L-Lys-D-Ala-D-Ala)-diphospho- undecaprenol <-> UDP + Undecaprenyl-diphospho-N-acetylmuramoyl-(N-acetylglucosamine)-L-alanyl-gamma-D-glutamyl-L-lysyl-D-alanyl-D-alanine in the cytosol. UDP-N-acetyl-D-glucosamine:N-acetyl-alpha-D-muramyl(oyl-L-Ala-gamma-D-Glu-L-Lys-D-Ala-D-Ala)-diphosphoundecaprenol 4-beta-N-acetylglucosaminlytransferase (EC 2.4.1.227), encoded by TMAR_RS04460.
- ATP + NH3 + Undecaprenyl-diphospho-N-acetylmuramoyl-(N-acetylglucosamine)-L-alanyl-gamma-D-glutamyl-L-lysyl-D-alanyl-D-alanine -> ADP + Phosphate + H+ + Undecaprenyl-diphospho-N-acetylmuramoyl-(N-acetylglucosamine)-L-alanyl-D-isoglutaminyl-L-lysyl-D-alanyl-D-alanine in the cytosol. Undecaprenyl-diphospho-N-acetylmuramoyl-(N-acetylglucosamine)-L-alanyl-gamma-D-glutamyl-L-lysyl-D-alanyl-D-alanine:ammonia ligase (ADP-forming) (EC 6.3.5.-), encoded by TMAR_RS09510 and TMAR_RS02375 and TMAR_RS03215.